Reactions with no subsystem in an organism or community that the file does not name
Subsystem of bin2.mdl (vicru93/Community-scale-metabolic-modelling-in-AD), a genome-scale metabolic model of an organism or community that the file does not name. It holds 56 reactions and 137 genes.

reaction | equation | compartment | EC | gene rule | PMID
FACOAL160(ISO) | ATP + CoA + fa6 -> PPi + AMP + fa6coa | cytosol | 6.2.1.3 | bin2_SPAdes_re-assembly_contigs.fa_assembly.RAST.CDS.2452 and bin2_SPAdes_re-assembly_contigs.fa_assembly.RAST.CDS.2452_mRNA and bin2_SPAdes_re-assembly_contigs.fa_assembly.RAST.CDS.885_mRNA and bin2_SPAdes_re-assembly_contigs.fa_assembly.RAST.CDS.1624_mRNA and bin2_SPAdes_re-assembly_contigs.fa_assembly.RAST.CDS.1624 and bin2_SPAdes_re-assembly_contigs.fa_assembly.RAST.CDS.885 | -
Methyltransferase | S-Adenosyl-L-methionine + Tetrahydropteroyltri-L-glutamate -> S-Adenosyl-homocysteine + H+ + 5-Methyltetrahydropteroyltri-L-glutamate | cytosol | 2.1.1.- | bin2_SPAdes_re-assembly_contigs.fa_assembly.RAST.CDS.2406 and bin2_SPAdes_re-assembly_contigs.fa_assembly.RAST.CDS.640_mRNA and bin2_SPAdes_re-assembly_contigs.fa_assembly.RAST.CDS.2407 and bin2_SPAdes_re-assembly_contigs.fa_assembly.RAST.CDS.2406_mRNA and bin2_SPAdes_re-assembly_contigs.fa_assembly.RAST.CDS.640 and bin2_SPAdes_re-assembly_contigs.fa_assembly.RAST.CDS.2407_mRNA | -
Gly-Phe aminopeptidase | H2O + Gly-Phe <-> Glycine + L-Phenylalanine | cytosol | 3.4.11.2 | (bin2_SPAdes_re-assembly_contigs.fa_assembly.RAST.CDS.2224 and bin2_SPAdes_re-assembly_contigs.fa_assembly.RAST.CDS.2224_mRNA) or (bin2_SPAdes_re-assembly_contigs.fa_assembly.RAST.CDS.2295_mRNA and bin2_SPAdes_re-assembly_contigs.fa_assembly.RAST.CDS.2295) | -
aminopeptidase | H2O + L-alanylglycine <-> Glycine + L-Alanine | cytosol | 3.4.13.18 | (bin2_SPAdes_re-assembly_contigs.fa_assembly.RAST.CDS.2224 and bin2_SPAdes_re-assembly_contigs.fa_assembly.RAST.CDS.2224_mRNA) or (bin2_SPAdes_re-assembly_contigs.fa_assembly.RAST.CDS.2295_mRNA and bin2_SPAdes_re-assembly_contigs.fa_assembly.RAST.CDS.2295) | -
Gly-Try aminopeptidase | H2O + Gly-Tyr <-> Glycine + L-Tyrosine | cytosol | 3.4.11.2 | (bin2_SPAdes_re-assembly_contigs.fa_assembly.RAST.CDS.2224 and bin2_SPAdes_re-assembly_contigs.fa_assembly.RAST.CDS.2224_mRNA) or (bin2_SPAdes_re-assembly_contigs.fa_assembly.RAST.CDS.2295_mRNA and bin2_SPAdes_re-assembly_contigs.fa_assembly.RAST.CDS.2295) | -
aminopeptidase | H2O + Gly-Gln <-> Glycine + L-Glutamine | cytosol | 3.4.13.18 | (bin2_SPAdes_re-assembly_contigs.fa_assembly.RAST.CDS.2224 and bin2_SPAdes_re-assembly_contigs.fa_assembly.RAST.CDS.2224_mRNA) or (bin2_SPAdes_re-assembly_contigs.fa_assembly.RAST.CDS.2295_mRNA and bin2_SPAdes_re-assembly_contigs.fa_assembly.RAST.CDS.2295) | -
Gly-Cys aminopeptidase | H2O + Gly-Cys <-> Glycine + L-Cysteine | cytosol | 3.4.11.2 | (bin2_SPAdes_re-assembly_contigs.fa_assembly.RAST.CDS.2224 and bin2_SPAdes_re-assembly_contigs.fa_assembly.RAST.CDS.2224_mRNA) or (bin2_SPAdes_re-assembly_contigs.fa_assembly.RAST.CDS.2295_mRNA and bin2_SPAdes_re-assembly_contigs.fa_assembly.RAST.CDS.2295) | -
Protein synthesis (B. subtilis) | 0.760143 L-Alanine + 27.7021 H2O + 35.617 ATP + 0.437749 L-Arginine + 0.356744 L-Asparagine + 0.356744 L-Aspartate + 0.135503 L-Cysteine + 0.38947 L-Glutamine + 0.38947 L-Glutamate + 0.9066 Glycine + 0.140237 L-Histidine + 0.429905 L-Isoleucine + 0.666697 L-Leucine + 0.507799 L-Lysine + 0.227461 L-Methionine + 0.274117 L-Phenylalanine + 0.327128 L-Proline + 0.319284 L-Serine + 0.375405 L-Threonine + 0.0841142 L-Tryptophan + 0.204066 L-Tyrosine + 0.626262 L-Valine -> Protein + 35.617 ADP + 35.617 Phosphate + 35.617 H+ | cytosol | - | bin2_SPAdes_re-assembly_contigs.fa_assembly.RAST.CDS.2695_mRNA and bin2_SPAdes_re-assembly_contigs.fa_assembly.RAST.CDS.1019_mRNA and bin2_SPAdes_re-assembly_contigs.fa_assembly.RAST.CDS.1345 and bin2_SPAdes_re-assembly_contigs.fa_assembly.RAST.CDS.890 and bin2_SPAdes_re-assembly_contigs.fa_assembly.RAST.CDS.627 and bin2_SPAdes_re-assembly_contigs.fa_assembly.RAST.CDS.2695 and bin2_SPAdes_re-assembly_contigs.fa_assembly.RAST.CDS.1019 and bin2_SPAdes_re-assembly_contigs.fa_assembly.RAST.CDS.138_mRNA and bin2_SPAdes_re-assembly_contigs.fa_assembly.RAST.CDS.1530_mRNA and bin2_SPAdes_re-assembly_contigs.fa_assembly.RAST.CDS.107 and bin2_SPAdes_re-assembly_contigs.fa_assembly.RAST.CDS.107_mRNA and bin2_SPAdes_re-assembly_contigs.fa_assembly.RAST.CDS.3127 and bin2_SPAdes_re-assembly_contigs.fa_assembly.RAST.CDS.2580 and bin2_SPAdes_re-assembly_contigs.fa_assembly.RAST.CDS.105 and bin2_SPAdes_re-assembly_contigs.fa_assembly.RAST.CDS.931_mRNA and bin2_SPAdes_re-assembly_contigs.fa_assembly.RAST.CDS.3096_mRNA and bin2_SPAdes_re-assembly_contigs.fa_assembly.RAST.CDS.1530 and bin2_SPAdes_re-assembly_contigs.fa_assembly.RAST.CDS.105_mRNA and bin2_SPAdes_re-assembly_contigs.fa_assembly.RAST.CDS.3127_mRNA and bin2_SPAdes_re-assembly_contigs.fa_assembly.RAST.CDS.1098_mRNA and bin2_SPAdes_re-assembly_contigs.fa_assembly.RAST.CDS.384 and bin2_SPAdes_re-assembly_contigs.fa_assembly.RAST.CDS.2580_mRNA and bin2_SPAdes_re-assembly_contigs.fa_assembly.RAST.CDS.3096 and bin2_SPAdes_re-assembly_contigs.fa_assembly.RAST.CDS.984_mRNA and bin2_SPAdes_re-assembly_contigs.fa_assembly.RAST.CDS.1753 and bin2_SPAdes_re-assembly_contigs.fa_assembly.RAST.CDS.930 and bin2_SPAdes_re-assembly_contigs.fa_assembly.RAST.CDS.138 and bin2_SPAdes_re-assembly_contigs.fa_assembly.RAST.CDS.890_mRNA and bin2_SPAdes_re-assembly_contigs.fa_assembly.RAST.CDS.1753_mRNA and bin2_SPAdes_re-assembly_contigs.fa_assembly.RAST.CDS.930_mRNA and bin2_SPAdes_re-assembly_contigs.fa_assembly.RAST.CDS.984 and bin2_SPAdes_re-assembly_contigs.fa_assembly.RAST.CDS.1344 and bin2_SPAdes_re-assembly_contigs.fa_assembly.RAST.CDS.2207 and bin2_SPAdes_re-assembly_contigs.fa_assembly.RAST.CDS.1343 and bin2_SPAdes_re-assembly_contigs.fa_assembly.RAST.CDS.931 and bin2_SPAdes_re-assembly_contigs.fa_assembly.RAST.CDS.1098 and bin2_SPAdes_re-assembly_contigs.fa_assembly.RAST.CDS.627_mRNA and bin2_SPAdes_re-assembly_contigs.fa_assembly.RAST.CDS.2684_mRNA and bin2_SPAdes_re-assembly_contigs.fa_assembly.RAST.CDS.2684 | -
GramNegativeBiomass | 0.0332 DNA + 0.6256 Protein + 0.2202 mRNA + 0.00548423 CoM + 0.00548423 5-O-({[(2S)-1-{[(1S)-1-carboxylato-4-{[(1S)-1-carboxylato-4-{[(1S)-1,3-dicarboxylatopropyl]amino}-4-oxobutyl]amino}-4-oxobutyl]amino}-1-oxopropan-2-yl]oxy}phosphinato)-1-deoxy-1-(8-hydroxy-2,4-dioxo-2H-pyrimido[4,5-b]quinolin-3-id-10(4H)-yl)-D-ribitol + 0.00548423 Calomide + 0.00548423 HTP + 0.00548423 Tetrahydrofolate + 0.00548423 Acetyl-CoA + 0.00548423 CoA + 0.00548423 NAD + 0.00548423 NADH + 0.00548423 NADP + 0.00548423 NADPH + 0.00548423 Succinyl-CoA + 0.00548423 methanofuran b + 0.00548423 Putrescine + 0.00548423 Spermidine + 0.00548423 ACP + 0.0106068 2,3-bis-O-geranylgeranyl-sn-glycero-1-phosphoethanolamine + 0.0106068 (2S)-2,3-bis{[(3R,7R,11R)-3,7,11,15-tetramethylhexadecyl]oxy}propyl (1S,2R,3S,4S,5R,6R)-2,3,4,6-tetrahydroxy-5-(phosphonatooxy)cyclohexyl phosphate + 0.0106068 2,3-O-diphytanyl-sn-glycero-1-phospho-myo-inositol + 0.0106068 2,3-O-phytanyl-sn-glycero-1-phosphoethanolamine + 0.0106068 (2S,8S,12E,16E,20E)-2-azaniumyl-13,17,21,25-tetramethyl-5-oxido-8-{[(2E,6E,10E)-3,7,11,15-tetramethylhexadeca-2,6,10,14-tetraen-1-yl]oxy}-4,6,10-trioxa-5-phosphahexacosa-12,16,20,24-tetraen-1-oate 5-oxide + 0.0106068 (2S,8S,13R,17R,21R)-2-azaniumyl-13,17,21,25-tetramethyl-5-oxido-8-{[(3R,7R,11R)-3,7,11,15-tetramethylhexadecyl]oxy}-4,6,10-trioxa-5-phosphahexacosan-1-oate 5-oxide + 0.00432681 UDP-glucose + 0.00432681 UDP-galactose + 0.00432681 UDP-N-acetyl-D-galactosamine + 0.00432681 UDPglucuronate + 40 ATP + 40 H2O -> 0.00548423 Dimethylbenzimidazole + 0.00548423 Cobinamide + 39.9945 ADP + 0.00548423 apo-ACP + 39.9945 Phosphate + 40 H+ + Biomass | cytosol | - | - | -
Gly-Leu aminopeptidase | H2O + Gly-Leu <-> Glycine + L-Leucine | cytosol | 3.4.11.2 | (bin2_SPAdes_re-assembly_contigs.fa_assembly.RAST.CDS.2224 and bin2_SPAdes_re-assembly_contigs.fa_assembly.RAST.CDS.2224_mRNA) or (bin2_SPAdes_re-assembly_contigs.fa_assembly.RAST.CDS.2295_mRNA and bin2_SPAdes_re-assembly_contigs.fa_assembly.RAST.CDS.2295) | -
aminopeptidase | H2O + Gly-Met <-> Glycine + L-Methionine | cytosol | 3.4.13.18 | (bin2_SPAdes_re-assembly_contigs.fa_assembly.RAST.CDS.2224 and bin2_SPAdes_re-assembly_contigs.fa_assembly.RAST.CDS.2224_mRNA) or (bin2_SPAdes_re-assembly_contigs.fa_assembly.RAST.CDS.2295_mRNA and bin2_SPAdes_re-assembly_contigs.fa_assembly.RAST.CDS.2295) | -
methionyl aminopeptidase | H2O + gly-asn-L <-> Glycine + L-Asparagine | cytosol | - | (bin2_SPAdes_re-assembly_contigs.fa_assembly.RAST.CDS.2224 and bin2_SPAdes_re-assembly_contigs.fa_assembly.RAST.CDS.2224_mRNA) or (bin2_SPAdes_re-assembly_contigs.fa_assembly.RAST.CDS.2295_mRNA and bin2_SPAdes_re-assembly_contigs.fa_assembly.RAST.CDS.2295) | -
methionyl aminopeptidase | H2O + H+ + met-L-ala-L <-> L-Alanine + L-Methionine | cytosol | - | (bin2_SPAdes_re-assembly_contigs.fa_assembly.RAST.CDS.2224 and bin2_SPAdes_re-assembly_contigs.fa_assembly.RAST.CDS.2224_mRNA) or (bin2_SPAdes_re-assembly_contigs.fa_assembly.RAST.CDS.2295_mRNA and bin2_SPAdes_re-assembly_contigs.fa_assembly.RAST.CDS.2295) | -
methionyl aminopeptidase | H2O + ala-L-Thr-L <-> L-Alanine + L-Threonine | cytosol | - | (bin2_SPAdes_re-assembly_contigs.fa_assembly.RAST.CDS.2224 and bin2_SPAdes_re-assembly_contigs.fa_assembly.RAST.CDS.2224_mRNA) or (bin2_SPAdes_re-assembly_contigs.fa_assembly.RAST.CDS.2295_mRNA and bin2_SPAdes_re-assembly_contigs.fa_assembly.RAST.CDS.2295) | -
aminopeptidase | H2O + Ala-Gln <-> L-Alanine + L-Glutamine | cytosol | 3.4.13.18 | bin2_SPAdes_re-assembly_contigs.fa_assembly.RAST.CDS.2295_mRNA and bin2_SPAdes_re-assembly_contigs.fa_assembly.RAST.CDS.2295 | -
methionyl aminopeptidase | H2O + ala-L-glu-L <-> L-Glutamate + L-Alanine | cytosol | - | (bin2_SPAdes_re-assembly_contigs.fa_assembly.RAST.CDS.2224 and bin2_SPAdes_re-assembly_contigs.fa_assembly.RAST.CDS.2224_mRNA) or (bin2_SPAdes_re-assembly_contigs.fa_assembly.RAST.CDS.2295_mRNA and bin2_SPAdes_re-assembly_contigs.fa_assembly.RAST.CDS.2295) | -
aminopeptidase | H2O + ala-L-asp-L <-> L-Alanine + L-Aspartate | cytosol | 3.4.13.18 | (bin2_SPAdes_re-assembly_contigs.fa_assembly.RAST.CDS.2224 and bin2_SPAdes_re-assembly_contigs.fa_assembly.RAST.CDS.2224_mRNA) or (bin2_SPAdes_re-assembly_contigs.fa_assembly.RAST.CDS.2295_mRNA and bin2_SPAdes_re-assembly_contigs.fa_assembly.RAST.CDS.2295) | -
aminopeptidase | H2O + Ala-His <-> L-Alanine + L-Histidine | cytosol | 3.4.13.18 | (bin2_SPAdes_re-assembly_contigs.fa_assembly.RAST.CDS.2224 and bin2_SPAdes_re-assembly_contigs.fa_assembly.RAST.CDS.2224_mRNA) or (bin2_SPAdes_re-assembly_contigs.fa_assembly.RAST.CDS.2295_mRNA and bin2_SPAdes_re-assembly_contigs.fa_assembly.RAST.CDS.2295) | -
UTP:pyruvate 2-O-phosphotransferase | Pyruvate + UTP -> UDP + Phosphoenolpyruvate + H+ | cytosol | 2.7.1.40 | bin2_SPAdes_re-assembly_contigs.fa_assembly.RAST.CDS.2062_mRNA and bin2_SPAdes_re-assembly_contigs.fa_assembly.RAST.CDS.2062 | -
NAD kinase (dTTP) | NAD + TTP -> NADP + H+ + dTDP | cytosol | 2.7.1.23 | bin2_SPAdes_re-assembly_contigs.fa_assembly.RAST.CDS.1837 and bin2_SPAdes_re-assembly_contigs.fa_assembly.RAST.CDS.1837_mRNA | -
methionyl aminopeptidase | H2O + gly-pro-L -> Glycine + L-Proline | cytosol | - | (bin2_SPAdes_re-assembly_contigs.fa_assembly.RAST.CDS.2224 and bin2_SPAdes_re-assembly_contigs.fa_assembly.RAST.CDS.2224_mRNA) or (bin2_SPAdes_re-assembly_contigs.fa_assembly.RAST.CDS.2295_mRNA and bin2_SPAdes_re-assembly_contigs.fa_assembly.RAST.CDS.2295) | -
FACOAL150(anteiso) | ATP + CoA + fa4 -> PPi + AMP + fa4coa | cytosol | 6.2.1.3 | bin2_SPAdes_re-assembly_contigs.fa_assembly.RAST.CDS.2452 and bin2_SPAdes_re-assembly_contigs.fa_assembly.RAST.CDS.2452_mRNA and bin2_SPAdes_re-assembly_contigs.fa_assembly.RAST.CDS.885_mRNA and bin2_SPAdes_re-assembly_contigs.fa_assembly.RAST.CDS.1624_mRNA and bin2_SPAdes_re-assembly_contigs.fa_assembly.RAST.CDS.1624 and bin2_SPAdes_re-assembly_contigs.fa_assembly.RAST.CDS.885 | -
isohexadecanoyl-phosphatidylserine decarboxylase | 2 H+ + Diisohexadecanoylphosphatidylserine -> CO2 + Diisohexadecanoylphosphatidylethanolamine | cytosol | 4.1.1.65 | bin2_SPAdes_re-assembly_contigs.fa_assembly.RAST.CDS.2198 | -
aldehyde dehydrogenase (aminoacetaldehyde, NAD) | H2O + NAD + Aminoacetaldehyde -> NADH + Glycine + 2 H+ | cytosol | - | bin2_SPAdes_re-assembly_contigs.fa_assembly.RAST.CDS.1137 and bin2_SPAdes_re-assembly_contigs.fa_assembly.RAST.CDS.1137_mRNA | -
aminopeptidase | H2O + Ala-Leu -> L-Alanine + L-Leucine | cytosol | 3.4.13.18 | (bin2_SPAdes_re-assembly_contigs.fa_assembly.RAST.CDS.2224 and bin2_SPAdes_re-assembly_contigs.fa_assembly.RAST.CDS.2224_mRNA) or (bin2_SPAdes_re-assembly_contigs.fa_assembly.RAST.CDS.2295_mRNA and bin2_SPAdes_re-assembly_contigs.fa_assembly.RAST.CDS.2295) | -
CTP:pyruvate 2-O-phosphotransferase | Pyruvate + CTP -> Phosphoenolpyruvate + H+ + CDP | cytosol | 2.7.1.40 | bin2_SPAdes_re-assembly_contigs.fa_assembly.RAST.CDS.2062_mRNA and bin2_SPAdes_re-assembly_contigs.fa_assembly.RAST.CDS.2062 | -
FACOAL170(anteiso) | ATP + CoA + fa12 -> PPi + AMP + fa12coa | cytosol | 6.2.1.3 | bin2_SPAdes_re-assembly_contigs.fa_assembly.RAST.CDS.2452 and bin2_SPAdes_re-assembly_contigs.fa_assembly.RAST.CDS.2452_mRNA and bin2_SPAdes_re-assembly_contigs.fa_assembly.RAST.CDS.885_mRNA and bin2_SPAdes_re-assembly_contigs.fa_assembly.RAST.CDS.1624_mRNA and bin2_SPAdes_re-assembly_contigs.fa_assembly.RAST.CDS.1624 and bin2_SPAdes_re-assembly_contigs.fa_assembly.RAST.CDS.885 | -
anteisopentadecanoyl-phosphatidylserine decarboxylase | 2 H+ + Dianteisopentadecanoylphosphatidylserine -> CO2 + Dianteisopentadecanoylphosphatidylethanolamine | cytosol | 4.1.1.65 | bin2_SPAdes_re-assembly_contigs.fa_assembly.RAST.CDS.2198 | -
dTDP-6-deoxy-L-mannose:NADP+ 4-oxidoreductase | NADP + GDP-L-rhamnose <-> NADPH + H+ + GDP-4-oxo-L-rhamnose | cytosol | 1.1.1.133 | bin2_SPAdes_re-assembly_contigs.fa_assembly.RAST.CDS.2604_mRNA and bin2_SPAdes_re-assembly_contigs.fa_assembly.RAST.CDS.2604 | -
isopentadecanoyl-phosphatidylserine decarboxylase | 2 H+ + Diisopentadecanoylphosphatidylserine -> CO2 + Diisopentadecanoylphosphatidylethanolamine | cytosol | 4.1.1.65 | bin2_SPAdes_re-assembly_contigs.fa_assembly.RAST.CDS.2198 | -
DNA synthesis | 0.516638 dATP + 0.516638 dCTP + 0.516638 dGTP + 0.516638 TTP -> DNA + 2.06655 PPi | cytosol | - | bin2_SPAdes_re-assembly_contigs.fa_assembly.RAST.CDS.2202 and bin2_SPAdes_re-assembly_contigs.fa_assembly.RAST.CDS.2201_mRNA and bin2_SPAdes_re-assembly_contigs.fa_assembly.RAST.CDS.790 and bin2_SPAdes_re-assembly_contigs.fa_assembly.RAST.CDS.1980 and bin2_SPAdes_re-assembly_contigs.fa_assembly.RAST.CDS.2064 and bin2_SPAdes_re-assembly_contigs.fa_assembly.RAST.CDS.687 and bin2_SPAdes_re-assembly_contigs.fa_assembly.RAST.CDS.865_mRNA and bin2_SPAdes_re-assembly_contigs.fa_assembly.RAST.CDS.863_mRNA and bin2_SPAdes_re-assembly_contigs.fa_assembly.RAST.CDS.865 and bin2_SPAdes_re-assembly_contigs.fa_assembly.RAST.CDS.2201 and bin2_SPAdes_re-assembly_contigs.fa_assembly.RAST.CDS.864 and bin2_SPAdes_re-assembly_contigs.fa_assembly.RAST.CDS.1980_mRNA and bin2_SPAdes_re-assembly_contigs.fa_assembly.RAST.CDS.863 and bin2_SPAdes_re-assembly_contigs.fa_assembly.RAST.CDS.1658 and bin2_SPAdes_re-assembly_contigs.fa_assembly.RAST.CDS.2064_mRNA and bin2_SPAdes_re-assembly_contigs.fa_assembly.RAST.CDS.687_mRNA and bin2_SPAdes_re-assembly_contigs.fa_assembly.RAST.CDS.790_mRNA and bin2_SPAdes_re-assembly_contigs.fa_assembly.RAST.CDS.1658_mRNA and bin2_SPAdes_re-assembly_contigs.fa_assembly.RAST.CDS.2202_mRNA and bin2_SPAdes_re-assembly_contigs.fa_assembly.RAST.CDS.864_mRNA and bin2_SPAdes_re-assembly_contigs.fa_assembly.RAST.CDS.1682 | -
isotetradecanoyl-phosphatidylserine decarboxylase | 2 H+ + Diisotetradecanoylphosphatidylserine -> CO2 + Diisotetradecanoylphosphatidylethanolamine | cytosol | 4.1.1.65 | bin2_SPAdes_re-assembly_contigs.fa_assembly.RAST.CDS.2198 | -
FACOAL140(ISO) | ATP + CoA + fa1 -> PPi + AMP + fa1coa | cytosol | 6.2.1.3 | bin2_SPAdes_re-assembly_contigs.fa_assembly.RAST.CDS.2452 and bin2_SPAdes_re-assembly_contigs.fa_assembly.RAST.CDS.2452_mRNA and bin2_SPAdes_re-assembly_contigs.fa_assembly.RAST.CDS.885_mRNA and bin2_SPAdes_re-assembly_contigs.fa_assembly.RAST.CDS.1624_mRNA and bin2_SPAdes_re-assembly_contigs.fa_assembly.RAST.CDS.1624 and bin2_SPAdes_re-assembly_contigs.fa_assembly.RAST.CDS.885 | -
peptide-methionine:thioredoxin-disulfide S-oxidoreductase | H2O + trdox + Peptide-L-methionine <-> trdrd + Peptide-L-methionine (R)-S-oxide | cytosol | 1.8.4.12 | bin2_SPAdes_re-assembly_contigs.fa_assembly.RAST.CDS.2302 and bin2_SPAdes_re-assembly_contigs.fa_assembly.RAST.CDS.2302_mRNA | -
FACOAL170(ISO) | ATP + CoA + fa11 -> PPi + AMP + fa11coa | cytosol | 6.2.1.3 | bin2_SPAdes_re-assembly_contigs.fa_assembly.RAST.CDS.2452 and bin2_SPAdes_re-assembly_contigs.fa_assembly.RAST.CDS.2452_mRNA and bin2_SPAdes_re-assembly_contigs.fa_assembly.RAST.CDS.885_mRNA and bin2_SPAdes_re-assembly_contigs.fa_assembly.RAST.CDS.1624_mRNA and bin2_SPAdes_re-assembly_contigs.fa_assembly.RAST.CDS.1624 and bin2_SPAdes_re-assembly_contigs.fa_assembly.RAST.CDS.885 | -
anteisoheptadecanoyl-phosphatidylserine decarboxylase | 2 H+ + Dianteisoheptadecanoylphosphatidylserine -> CO2 + Dianteisoheptadecanoylphosphatidylethanolamine | cytosol | 4.1.1.65 | bin2_SPAdes_re-assembly_contigs.fa_assembly.RAST.CDS.2198 | -
FACOAL150(ISO) | ATP + CoA + fa3 -> PPi + AMP + fa3coa | cytosol | 6.2.1.3 | bin2_SPAdes_re-assembly_contigs.fa_assembly.RAST.CDS.2452 and bin2_SPAdes_re-assembly_contigs.fa_assembly.RAST.CDS.2452_mRNA and bin2_SPAdes_re-assembly_contigs.fa_assembly.RAST.CDS.885_mRNA and bin2_SPAdes_re-assembly_contigs.fa_assembly.RAST.CDS.1624_mRNA and bin2_SPAdes_re-assembly_contigs.fa_assembly.RAST.CDS.1624 and bin2_SPAdes_re-assembly_contigs.fa_assembly.RAST.CDS.885 | -
Formylmethanofuran:(NAD) oxidoreductase | H2O + NAD + Formylmethanofuran -> NADH + CO2 + Methanofuran | cytosol | 1.2.99.5 | (bin2_SPAdes_re-assembly_contigs.fa_assembly.RAST.CDS.1086_mRNA and bin2_SPAdes_re-assembly_contigs.fa_assembly.RAST.CDS.1493_mRNA and bin2_SPAdes_re-assembly_contigs.fa_assembly.RAST.CDS.1492 and bin2_SPAdes_re-assembly_contigs.fa_assembly.RAST.CDS.1493 and bin2_SPAdes_re-assembly_contigs.fa_assembly.RAST.CDS.1087_mRNA and bin2_SPAdes_re-assembly_contigs.fa_assembly.RAST.CDS.1088_mRNA and bin2_SPAdes_re-assembly_contigs.fa_assembly.RAST.CDS.1492_mRNA and bin2_SPAdes_re-assembly_contigs.fa_assembly.RAST.CDS.1086 and bin2_SPAdes_re-assembly_contigs.fa_assembly.RAST.CDS.647_mRNA and bin2_SPAdes_re-assembly_contigs.fa_assembly.RAST.CDS.1088 and bin2_SPAdes_re-assembly_contigs.fa_assembly.RAST.CDS.647 and bin2_SPAdes_re-assembly_contigs.fa_assembly.RAST.CDS.1087) or (bin2_SPAdes_re-assembly_contigs.fa_assembly.RAST.CDS.649 and bin2_SPAdes_re-assembly_contigs.fa_assembly.RAST.CDS.649_mRNA) or (bin2_SPAdes_re-assembly_contigs.fa_assembly.RAST.CDS.1085 and bin2_SPAdes_re-assembly_contigs.fa_assembly.RAST.CDS.1085_mRNA) or (bin2_SPAdes_re-assembly_contigs.fa_assembly.RAST.CDS.648 and bin2_SPAdes_re-assembly_contigs.fa_assembly.RAST.CDS.648_mRNA) or (bin2_SPAdes_re-assembly_contigs.fa_assembly.RAST.CDS.650_mRNA and bin2_SPAdes_re-assembly_contigs.fa_assembly.RAST.CDS.37 and bin2_SPAdes_re-assembly_contigs.fa_assembly.RAST.CDS.37_mRNA and bin2_SPAdes_re-assembly_contigs.fa_assembly.RAST.CDS.650) | -
1,4-alpha-glucan-branching enzyme | Phosphate + Glycogen <-> Glucose-1-phosphate + glycogen(n-1) | cytosol | - | bin2_SPAdes_re-assembly_contigs.fa_assembly.RAST.CDS.1568_mRNA and bin2_SPAdes_re-assembly_contigs.fa_assembly.RAST.CDS.1568 | -
isoheptadecanoyl-phosphatidylserine decarboxylase | 2 H+ + Diisoheptadecanoylphosphatidylserine -> CO2 + Diisoheptadecanoylphosphatidylethanolamine | cytosol | 4.1.1.65 | bin2_SPAdes_re-assembly_contigs.fa_assembly.RAST.CDS.2198 | -
trans,trans,cis-geranylgeranyl-diphosphate:isopentenyl-diphosphategeranylgeranylcistransferase | Isopentenyldiphosphate + trans,trans,cis-Geranylgeranyl diphosphate -> PPi + H+ + ditrans,dicis-Pentaprenyl diphosphate | cytosol | 2.5.1.31, 2.5.1.- | bin2_SPAdes_re-assembly_contigs.fa_assembly.RAST.CDS.2188 and bin2_SPAdes_re-assembly_contigs.fa_assembly.RAST.CDS.2188_mRNA | -
ditrans,dicis-pentaprenyl-diphosphate:isopentenyl-diphosphatepentaprenylcistransferase | Isopentenyldiphosphate + ditrans,dicis-Pentaprenyl diphosphate -> PPi + H+ + ditrans,tricis-Hexaprenyl diphosphate | cytosol | 2.5.1.31, 2.5.1.- | bin2_SPAdes_re-assembly_contigs.fa_assembly.RAST.CDS.2188 and bin2_SPAdes_re-assembly_contigs.fa_assembly.RAST.CDS.2188_mRNA | -
ditrans,tricis-hexaprenyl-diphosphate:isopentenyl-diphosphatehexaprenylcistransferase | Isopentenyldiphosphate + ditrans,tricis-Hexaprenyl diphosphate -> PPi + H+ + ditrans,tetracis-Heptaprenyl diphosphate | cytosol | 2.5.1.31, 2.5.1.- | bin2_SPAdes_re-assembly_contigs.fa_assembly.RAST.CDS.2188 and bin2_SPAdes_re-assembly_contigs.fa_assembly.RAST.CDS.2188_mRNA | -
ditrans,tetracis-heptaprenyl-diphosphate:isopentenyl-diphosphateheptaprenylcistransferase | Isopentenyldiphosphate + ditrans,tetracis-Heptaprenyl diphosphate -> PPi + H+ + ditrans,pentacis-Octaprenyl diphosphate | cytosol | 2.5.1.31, 2.5.1.- | bin2_SPAdes_re-assembly_contigs.fa_assembly.RAST.CDS.2188 and bin2_SPAdes_re-assembly_contigs.fa_assembly.RAST.CDS.2188_mRNA | -
ditrans,pentacis-octaprenyl-diphosphate:isopentenyl-diphosphateoctaprenylcistransferase | Isopentenyldiphosphate + ditrans,pentacis-Octaprenyl diphosphate -> PPi + H+ + ditrans,hexacis-Nonaprenyl diphosphate | cytosol | 2.5.1.31, 2.5.1.- | bin2_SPAdes_re-assembly_contigs.fa_assembly.RAST.CDS.2188 and bin2_SPAdes_re-assembly_contigs.fa_assembly.RAST.CDS.2188_mRNA | -
ditrans,hexacis-nonaprenyl-diphosphate:isopentenyl-diphosphatenonaprenylcistransferase | Isopentenyldiphosphate + ditrans,hexacis-Nonaprenyl diphosphate -> PPi + H+ + all trans Decaprenyl diphosphate | cytosol | 2.5.1.31, 2.5.1.- | bin2_SPAdes_re-assembly_contigs.fa_assembly.RAST.CDS.2188 and bin2_SPAdes_re-assembly_contigs.fa_assembly.RAST.CDS.2188_mRNA | -
di-trans,poly-cis-decaprenyl-diphosphate:isopentenyl-diphosphate undecaprenylcistransferase | Isopentenyldiphosphate + all trans Decaprenyl diphosphate -> PPi + H+ + Bactoprenyl diphosphate | cytosol | 2.5.1.31, 2.5.1.- | bin2_SPAdes_re-assembly_contigs.fa_assembly.RAST.CDS.2188 and bin2_SPAdes_re-assembly_contigs.fa_assembly.RAST.CDS.2188_mRNA | -
RXN-9771 | H2O + Iminoaspartate -> NH3 + Oxaloacetate | cytosol | - | bin2_SPAdes_re-assembly_contigs.fa_assembly.RAST.CDS.1709 and bin2_SPAdes_re-assembly_contigs.fa_assembly.RAST.CDS.1709_mRNA | -
rxn04132 | H2O + 5-Hydroxyisourate -> CO2 + H+ + (R)-Allantoin | cytosol | - | - | -
rxn04133 | H2O + 5-Hydroxyisourate -> CO2 + H+ + Allantoin | cytosol | - | - | -
RXN-13329 | NH3 + Glyoxalate -> H2O + Iminoglycine | cytosol | - | - | -
mRNA synthesis | 0.400316 CTP + 0.645033 GTP + 0.432248 UTP + 0.524271 ATP -> mRNA + 2.00187 PPi | cytosol | - | - | -
L-serine:NAD+ oxidoreductase (deaminating) | NADH + NH3 + H+ + Hydroxypyruvate -> H2O + NAD + L-Serine | cytosol | 1.4.1.7 | - | -
3-(indol-3-yl)pyruvate:ferredoxin oxidoreductase (decarboxylating,CoA-indole-acetylating) | CoA + Indolepyruvate + Oxidizedferredoxin <-> CO2 + S-2-(Indol-3-yl)acetyl-CoA + Reducedferredoxin | cytosol | 1.2.7.8 | bin2_SPAdes_re-assembly_contigs.fa_assembly.RAST.CDS.1787_mRNA and bin2_SPAdes_re-assembly_contigs.fa_assembly.RAST.CDS.1787 and bin2_SPAdes_re-assembly_contigs.fa_assembly.RAST.CDS.2264 and bin2_SPAdes_re-assembly_contigs.fa_assembly.RAST.CDS.2264_mRNA and bin2_SPAdes_re-assembly_contigs.fa_assembly.RAST.CDS.1786_mRNA and bin2_SPAdes_re-assembly_contigs.fa_assembly.RAST.CDS.1786 | -
hydrogen:ferredoxin oxidoreductase | 2 H+ + 2 Reducedferredoxin <-> 2 Oxidizedferredoxin + H2 | cytosol | 1.12.99.-, 1.12.7.2 | bin2_SPAdes_re-assembly_contigs.fa_assembly.RAST.CDS.940 and bin2_SPAdes_re-assembly_contigs.fa_assembly.RAST.CDS.936 and bin2_SPAdes_re-assembly_contigs.fa_assembly.RAST.CDS.937_mRNA and bin2_SPAdes_re-assembly_contigs.fa_assembly.RAST.CDS.941_mRNA and bin2_SPAdes_re-assembly_contigs.fa_assembly.RAST.CDS.941 and bin2_SPAdes_re-assembly_contigs.fa_assembly.RAST.CDS.3004_mRNA and bin2_SPAdes_re-assembly_contigs.fa_assembly.RAST.CDS.938_mRNA and bin2_SPAdes_re-assembly_contigs.fa_assembly.RAST.CDS.939 and bin2_SPAdes_re-assembly_contigs.fa_assembly.RAST.CDS.936_mRNA and bin2_SPAdes_re-assembly_contigs.fa_assembly.RAST.CDS.938 and bin2_SPAdes_re-assembly_contigs.fa_assembly.RAST.CDS.939_mRNA and bin2_SPAdes_re-assembly_contigs.fa_assembly.RAST.CDS.940_mRNA and bin2_SPAdes_re-assembly_contigs.fa_assembly.RAST.CDS.3004 and bin2_SPAdes_re-assembly_contigs.fa_assembly.RAST.CDS.937 | -
coenzyme F420:ferredoxin oxidoreductase | Reduced coenzyme F420 + 2 Oxidizedferredoxin -> 3 H+ + Coenzyme F420 + 2 Reducedferredoxin | cytosol | 1.5.7.2 | bin2_SPAdes_re-assembly_contigs.fa_assembly.RAST.CDS.1421_mRNA and bin2_SPAdes_re-assembly_contigs.fa_assembly.RAST.CDS.1421 | -